Cofactor and Prosthetic Group Biosynthesis in Rubrobacter radiotolerans
Subsystem of KBase model GCF_000661895.1, a genome-scale metabolic model of Rubrobacter radiotolerans. It holds 5 reactions and 8 genes.
The model file names no subsystems; reactions are grouped by the subsystem or pathway that their identifiers have in BiGG, VMH, KEGG or MetaCyc, so a group may be only a fragment of its pathway.

reaction | equation | compartment | EC | gene rule | PMID
rxn05293_c0: 2C-methyl-D-erythritol 2,4 cyclodiphosphate dehydratase | NADH + H+ + 2-C-methyl-D-erythritol2-4-cyclodiphosphate → H2O + NAD + 1-Hydroxy-2-methyl-2-butenyl 4-diphosphate | cytosol | - | RRADSPS_RS07090 | -
rxn09310_c0: thiazole phosphate synthesis | ATP + L-Tyrosine + L-Cysteine + 1-deoxy-D-xylulose5-phosphate → H2O + CO2 + PPi + AMP + L-Alanine + 2 H+ + 4-Methyl-5--2-phosphoethyl-thiazole + 4-Hydroxy-benzylalcohol | cytosol | - | RRADSPS_RS00465 and RRADSPS_RS02895 and RRADSPS_RS10155 and RRADSPS_RS06810 and RRADSPS_RS10835 and RRADSPS_RS02490 | -
rxn04046_c0: Cobalt-precorrin-2 C(20)-methyltransferase | S-Adenosyl-L-methionine + 2 H+ + Cobalt-precorrin 2 ⇌ S-Adenosyl-homocysteine + Cobalt-precorrin 3 | cytosol | 2.1.1.151 | RRADSPS_RS04055 | -
rxn10094_c0: S-adenosylmethione:2-demethylmenaquinone methyltransferase | S-Adenosyl-L-methionine + 2-Demethylmenaquinone 8 → S-Adenosyl-homocysteine + H+ + Menaquinone 8 | cytosol | - | - | -
rxn08131_c0: 4-amino-2-methyl-5-phosphomethylpyrimidine synthetase | H2O + NAD + AIR → NADH + 2 Formate + 4 H+ + 4-Amino-5-phosphomethyl-2-methylpyrimidine | cytosol | - | - | -